Model Exported from COBRA Toolbox (qLSLab/integrate): Glycine and Serine Metabolism
Organism: Homo sapiens
6 reactions and 6 genes.
The model file names no subsystems; reactions are grouped by the subsystem or pathway that their identifiers have in BiGG, VMH, KEGG or MetaCyc, so a group may be only a fragment of its pathway.

1. PHGDH, EC 1.1.1.95
   3phosphoDglyceratec + NADc → NADHc + Hc + 3phosphonooxypyruvatec  (cytoplasm)
   Genes: PHGDH

2. PSAT1, EC 2.6.1.52
   glutamatec + 3phosphonooxypyruvatec → AKGc + 3phosphoserinec  (cytoplasm)
   Genes: PSAT1

3. PSPH, EC 3.1.3.3
   H2Oc + 3phosphoserinec → Pic + serinec  (cytoplasm)
   Genes: PSPH

4. cSHMT, EC 2.1.2.1
   serinec + THFc → H2Oc + glycinec + 5_10methyleneTHFc  (cytoplasm)
   Genes: SHMT1

5. cSHMT, EC 2.1.2.1
   H2Oc + glycinec + 5_10methyleneTHFc → serinec + THFc  (cytoplasm)
   Genes: SHMT1

6. SDS, EC 4.3.1.15, 4.3.1.17, 4.3.1.19
   serinec → pyruvatec + NH3c  (cytoplasm)
   Genes: SDS or SDSL

Genes: PHGDH, PSAT1, PSPH, SHMT1, SDS, SDSL